One carbon pool by folate in Firmicutes bacterium CAG:41 / [Clostridium] sp. 2789STDY5834935 & sp. 2789STDY5608853 (metagenomic species pangenome msp_0468)
Subsystem of Gut microbiome atlas model msp_0468, a genome-scale metabolic model of Firmicutes bacterium CAG:41 / [Clostridium] sp. 2789STDY5834935 & sp. 2789STDY5608853 (metagenomic species pangenome msp_0468). It holds 14 reactions.
The model file names no subsystems; reactions are grouped by the subsystem or pathway that their identifiers have in BiGG, VMH, KEGG or MetaCyc, so a group may be only a fragment of its pathway.

1. 5,6,7,8-Tetrahydrofolate:NAD+ oxidoreductase (rxn00684), EC 1.5.1.3
   NADH + H+ + Dihydrofolate => NAD + Tetrahydrofolate  (cytosol)

2. Formate:tetrahydrofolate ligase (ADP-forming) (rxn00690), EC 3.5.4.9, 6.3.4.3
   ATP + Formate + Tetrahydrofolate => ADP + Phosphate + 10-Formyltetrahydrofolate  (cytosol)

3. 5,10-Methenyltetrahydrofolate 5-hydrolase(decyclizing) (rxn01211), EC 3.5.4.9, 6.3.4.3
   H2O + 5-10-Methenyltetrahydrofolate <=> H+ + 10-Formyltetrahydrofolate  (cytosol)

4. 10-Formyltetrahydrofolate:L-methionyl-tRNA N-formyltransferase (rxn06538), EC 2.1.2.9
   10-Formyltetrahydrofolate + L-Methionyl-tRNA => H+ + Tetrahydrofolate + N-Formylmethionyl-tRNA  (cytosol)

5. dihydrofolate reductase (rxn12649), EC 1.5.1.3
   2 NADP + Tetrahydrofolate => 2 NADPH + 2 H+ + Folate  (cytosol)

6. 5,6,7,8-Tetrahydrofolate:NAD+ oxidoreductase (rxn14120), EC 1.5.1.3
   2 NAD + Tetrahydrofolate <=> 2 NADH + 2 H+ + Folate  (cytosol)

7. 5,6,7,8-Tetrahydrofolate:NADP+ oxidoreductase (rxn00686), EC 1.5.1.3
   NADPH + H+ + Dihydrofolate => NADP + Tetrahydrofolate  (cytosol)

8. 5,10-methylenetetrahydrofolate:NADP+ oxidoreductase (rxn00907), EC 1.5.1.5
   NADP + 5-10-Methylenetetrahydrofolate <=> NADPH + 5-10-Methenyltetrahydrofolate  (cytosol)

9. rxn03005, EC 2.1.2.2
   H2O + 5-10-Methenyltetrahydrofolate + GAR => 2 H+ + Tetrahydrofolate + N-Formyl-GAR  (cytosol)

10. 5-methyltetrahydrofolate:NADP+ oxidoreductase (rxn00910), EC 1.5.1.20, 1.7.99.5
   NADPH + H+ + 5-10-Methylenetetrahydrofolate => NADP + 5-Methyltetrahydrofolate  (cytosol)

11. Dihydrofolate:NAD+ oxidoreductase (rxn01601), EC 1.5.1.3
   NAD + Dihydrofolate => NADH + H+ + Folate  (cytosol)

12. Dihydrofolate:NADP+ oxidoreductase (rxn01602), EC 1.5.1.3
   NADP + Dihydrofolate => NADPH + H+ + Folate  (cytosol)

13. 5-Formyltetrahydrofolate cyclo-ligase (ADP-forming) (rxn01653), EC 6.3.3.2
   ATP + 5-Formyltetrahydrofolate => ADP + Phosphate + 5-10-Methenyltetrahydrofolate  (cytosol)

14. 5-methyltetrahydrofolate:NAD+ oxidoreductase (rxn04954), EC 1.5.1.20
   NADH + H+ + 5-10-Methylenetetrahydrofolate => NAD + 5-Methyltetrahydrofolate  (cytosol)